A KEGG organism pathway
Organism: Actinoplanes friuliensis (Prokaryotes > Bacteria > Actinomycetota > Actinoplanes) (part 5 of 9)
Projected from a reference pathway through KEGG orthologs, so not all of it need apply to this organism.

## Reaction sequence 83
4. (Gal)1 (GlcNAc)2 (S)2 <=> (Gal)1 (GlcNAc)2 (S)1. G13073 + H2O <=> G13074 + Sulfate (R07808, EC 3.1.6.14). Catalysed by N-acetylglucosamine-6-sulfatase: AFR_28430.
5. (Gal)1 (GlcNAc)2 (S)1 <=> (Gal)1 (GlcNAc)1 (S)1. G13074 + H2O <=> G01391 + N-Acetyl-D-glucosamine (R07809, EC 3.2.1.52). Catalysed by hexosaminidase: AFR_06925, AFR_30860, AFR_41770.
- Alternative to steps 4-5: (Gal)1 (GlcNAc)2 (S)2 <=> (Gal)1 (GlcNAc)1 (S)1. G13073 + H2O <=> G01391 + N-Acetyl-D-glucosamine 6-sulfate (R07810, EC 3.2.1.52). Catalysed by hexosaminidase: AFR_06925, AFR_30860, AFR_41770.

## Reaction sequence 84 (genes listed for only part of it)
1. GMP <=> Guanosine. GMP + H2O <=> Guanosine + Orthophosphate (R01227, EC 3.1.3.5). Catalysed by 5'-nucleotidase: AFR_05065, AFR_42125; 5'-nucleotidase: AFR_11060; 5'/3'-nucleotidase: AFR_08595.
2. Guanosine <=> Guanine. Guanosine + Orthophosphate <=> Guanine + alpha-D-Ribose 1-phosphate (R02147, EC 2.4.2.1). Catalysed by purine-nucleoside phosphorylase: deoD.
3. Guanine <=> Xanthine. Reaction R01676. No gene is listed for this step.
4. Xanthine <=> Urate. Reaction R02103 (AFR_19035, AFR_34790, AFR_19040, AFR_34795, AFR_19045, AFR_34800), as in step 1 of reaction sequence 21.

## Reaction sequence 85 (genes listed for only part of it)
1. 5-(2-Hydroxyethyl)-4-methylthiazole <=> 4-Methyl-5-(2-phosphooxyethyl)thiazole. Reaction R04448. No gene is listed for this step.
2. New starting compound: 4-Amino-5-hydroxymethyl-2-methylpyrimidine <=> 4-Amino-2-methyl-5-(phosphooxymethyl)pyrimidine. ATP + 4-Amino-5-hydroxymethyl-2-methylpyrimidine <=> ADP + 4-Amino-2-methyl-5-(phosphooxymethyl)pyrimidine (R03471, EC 2.7.1.49). Catalysed by hydroxymethylpyrimidine/phosphomethylpyrimidine kinase: AFR_04715.
3. 4-Amino-2-methyl-5-(phosphooxymethyl)pyrimidine <=> 4-Amino-5-hydroxymethyl-2-methylpyrimidine diphosphate. Reaction R04509 (AFR_04715), as in step 7 of reaction sequence 65.
4. 4-Amino-5-hydroxymethyl-2-methylpyrimidine diphosphate + 4-Methyl-5-(2-phosphooxyethyl)thiazole <=> Thiamin monophosphate. 4-Amino-5-hydroxymethyl-2-methylpyrimidine diphosphate + 4-Methyl-5-(2-phosphooxyethyl)thiazole <=> Diphosphate + Thiamin monophosphate (R03223, EC 2.5.1.3). Catalysed by thiamine-phosphate pyrophosphorylase: AFR_04690, AFR_04710.

## Reaction sequence 86 (genes listed for only part of it)
1. UDP-N-acetyl-alpha-D-glucosamine <=> UDP-N-acetyl-2-amino-2-deoxy-D-glucuronate. UDP-N-acetyl-alpha-D-glucosamine + 2 NAD+ + H2O <=> UDP-N-acetyl-2-amino-2-deoxy-D-glucuronate + 2 NADH + 2 H+ (R00421, EC 1.1.1.136). Catalysed by UDP-N-acetyl-D-glucosamine dehydrogenase: AFR_11625, AFR_36385.
2. UDP-N-acetyl-2-amino-2-deoxy-D-glucuronate <=> UDP-2-acetamido-2-deoxy-alpha-D-ribo-hex-3-uluronate. UDP-N-acetyl-2-amino-2-deoxy-D-glucuronate + NAD+ <=> UDP-2-acetamido-2-deoxy-alpha-D-ribo-hex-3-uluronate + NADH + H+ (R10140, EC 1.1.1.335). Catalysed by UDP-N-acetyl-2-amino-2-deoxyglucuronate dehydrogenase: AFR_16830.
3. UDP-2-acetamido-2-deoxy-alpha-D-ribo-hex-3-uluronate <=> UDP-2-acetamido-3-amino-2,3-dideoxy-alpha-D-glucuronate. Reaction R10141. No gene is listed for this step.
4. UDP-2-acetamido-3-amino-2,3-dideoxy-alpha-D-glucuronate <=> UDP-2,3-diacetamido-2,3-dideoxy-alpha-D-glucuronate. Acetyl-CoA + UDP-2-acetamido-3-amino-2,3-dideoxy-alpha-D-glucuronate <=> CoA + UDP-2,3-diacetamido-2,3-dideoxy-alpha-D-glucuronate (R10100, EC 2.3.1.201). Catalysed by UDP-2-acetamido-3-amino-2,3-dideoxy-glucuronate N-acetyltransferase: AFR_15890.
5. UDP-2,3-diacetamido-2,3-dideoxy-alpha-D-glucuronate <=> UDP-2,3-diacetamido-2,3-dideoxy-alpha-D-mannuronate. Reaction R09600. No gene is listed for this step.

## Reaction sequence 87 (genes listed for only part of it)
1. 3-Phospho-D-glycerate <=> 3-Phosphonooxypyruvate. 3-Phospho-D-glycerate + NAD+ <=> 3-Phosphonooxypyruvate + NADH + H+ (R01513, EC 1.1.1.95). Catalysed by D-3-phosphoglycerate dehydrogenase / 2-oxoglutarate reductase: AFR_07165, AFR_36870.
2. 3-Phosphonooxypyruvate <=> O-Phospho-L-serine. O-Phospho-L-serine + 2-Oxoglutarate <=> 3-Phosphonooxypyruvate + L-Glutamate (R04173, EC 2.6.1.52). Catalysed by phosphoserine aminotransferase: AFR_02195.
3. O-Phospho-L-serine <=> L-Serine. Reaction R00582. No gene is listed for this step.

## Reaction sequence 88 (genes listed for only part of it)
1. Nitrate <=> Nitrite. Reaction R00791 or R00794 or R00796 or R00798. No gene is listed for this step.
2. Nitrite <=> Ammonia. Ammonia + 3 NAD+ + 2 H2O <=> Nitrite + 3 NADH + 3 H+ (R00787, EC 1.7.1.4). Catalysed by nitrite reductase [NAD(P)H] small subunit: AFR_18690; nitrite reductase [NAD(P)H] large subunit: AFR_18685. Alternatively: Ammonia + 3 NADP+ + 2 H2O <=> Nitrite + 3 NADPH + 3 H+ (R00789, EC 1.7.1.4). Catalysed by nitrite reductase [NAD(P)H] small subunit: AFR_18690; nitrite reductase [NAD(P)H] large subunit: AFR_18685.

## Reaction sequence 89 (genes listed for only part of it)
1. 1,6-Anhydro-N-acetyl-beta-muramate <=> N-Acetylmuramic acid 6-phosphate. Reaction R12755. No gene is listed for this step.
2. N-Acetylmuramic acid 6-phosphate <=> N-Acetylmuramate. N-Acetylmuramic acid 6-phosphate + H2O <=> N-Acetylmuramate + Orthophosphate (R11785, EC 3.1.3.105). Catalysed by N-acetyl-D-muramate 6-phosphate phosphatase: AFR_34855.
3. N-Acetylmuramate <=> N-Acetylmuramic acid alpha-1-phosphate. Reaction R11024. No gene is listed for this step.
4. N-Acetylmuramic acid alpha-1-phosphate <=> UDP-N-acetylmuramate. N-Acetylmuramic acid alpha-1-phosphate + UTP <=> UDP-N-acetylmuramate + Diphosphate (R11025, EC 2.7.7.99). Catalysed by N-acetyl-alpha-D-muramate 1-phosphate uridylyltransferase: AFR_09455.

## Further reactions
- Acetoacetyl-[acp] <=> (3R)-3-Hydroxybutanoyl-[acyl-carrier protein]. (3R)-3-Hydroxybutanoyl-[acyl-carrier protein] + NADP+ <=> Acetoacetyl-[acp] + NADPH + H+ (R04533, EC 1.1.1.100). Catalysed by 3-oxoacyl-[acyl-carrier protein] reductase: AFR_02700, AFR_03570, AFR_07940, AFR_08810, AFR_10850, AFR_15455, AFR_23700, AFR_28905, AFR_30430, AFR_32895, AFR_37785, AFR_40010.
- Butyryl-[acp] + Malonyl-[acyl-carrier protein] <=> 3-Oxohexanoyl-[acp]. Butyryl-[acp] + Malonyl-[acyl-carrier protein] <=> 3-Oxohexanoyl-[acp] + CO2 + Acyl-carrier protein (R04952, EC 2.3.1.179). Catalysed by 3-oxoacyl-[acyl-carrier-protein] synthase II: AFR_08685.
- 3-Oxohexanoyl-[acp] <=> (3R)-3-Hydroxyhexanoyl-[acyl-carrier protein]. (3R)-3-Hydroxyhexanoyl-[acyl-carrier protein] + NADP+ <=> 3-Oxohexanoyl-[acp] + NADPH + H+ (R04953, EC 1.1.1.100). Catalysed by 3-oxoacyl-[acyl-carrier protein] reductase: AFR_02700, AFR_03570, AFR_07940, AFR_08810, AFR_10850, AFR_15455, AFR_23700, AFR_28905, AFR_30430, AFR_32895, AFR_37785, AFR_40010.
- Hexanoyl-[acp] + Malonyl-[acyl-carrier protein] <=> 3-Oxooctanoyl-[acp]. Hexanoyl-[acp] + Malonyl-[acyl-carrier protein] <=> 3-Oxooctanoyl-[acp] + CO2 + Acyl-carrier protein (R04957, EC 2.3.1.179). Catalysed by 3-oxoacyl-[acyl-carrier-protein] synthase II: AFR_08685.
- 3-Oxooctanoyl-[acp] <=> (3R)-3-Hydroxyoctanoyl-[acyl-carrier protein]. (3R)-3-Hydroxyoctanoyl-[acyl-carrier protein] + NADP+ <=> 3-Oxooctanoyl-[acp] + NADPH + H+ (R04536, EC 1.1.1.100). Catalysed by 3-oxoacyl-[acyl-carrier protein] reductase: AFR_02700, AFR_03570, AFR_07940, AFR_08810, AFR_10850, AFR_15455, AFR_23700, AFR_28905, AFR_30430, AFR_32895, AFR_37785, AFR_40010.
- Octanoyl-[acp] + Malonyl-[acyl-carrier protein] <=> 3-Oxodecanoyl-[acp]. Octanoyl-[acp] + Malonyl-[acyl-carrier protein] <=> 3-Oxodecanoyl-[acp] + CO2 + Acyl-carrier protein (R04960, EC 2.3.1.179). Catalysed by 3-oxoacyl-[acyl-carrier-protein] synthase II: AFR_08685.
- 3-Oxodecanoyl-[acp] <=> (3R)-3-Hydroxydecanoyl-[acyl-carrier protein]. (3R)-3-Hydroxydecanoyl-[acyl-carrier protein] + NADP+ <=> 3-Oxodecanoyl-[acp] + NADPH (R04534, EC 1.1.1.100). Catalysed by 3-oxoacyl-[acyl-carrier protein] reductase: AFR_02700, AFR_03570, AFR_07940, AFR_08810, AFR_10850, AFR_15455, AFR_23700, AFR_28905, AFR_30430, AFR_32895, AFR_37785, AFR_40010.
- Decanoyl-[acp] + Malonyl-[acyl-carrier protein] <=> 3-Oxododecanoyl-[acp]. Decanoyl-[acp] + Malonyl-[acyl-carrier protein] <=> 3-Oxododecanoyl-[acp] + CO2 + Acyl-carrier protein (R04963, EC 2.3.1.179). Catalysed by 3-oxoacyl-[acyl-carrier-protein] synthase II: AFR_08685.
- 3-Oxododecanoyl-[acp] <=> (3R)-3-Hydroxydodecanoyl-[acyl-carrier protein]. (3R)-3-Hydroxydodecanoyl-[acyl-carrier protein] + NADP+ <=> 3-Oxododecanoyl-[acp] + NADPH + H+ (R04964, EC 1.1.1.100). Catalysed by 3-oxoacyl-[acyl-carrier protein] reductase: AFR_02700, AFR_03570, AFR_07940, AFR_08810, AFR_10850, AFR_15455, AFR_23700, AFR_28905, AFR_30430, AFR_32895, AFR_37785, AFR_40010.
- Dodecanoyl-[acyl-carrier protein] + Malonyl-[acyl-carrier protein] <=> 3-Oxotetradecanoyl-[acp]. Dodecanoyl-[acyl-carrier protein] + Malonyl-[acyl-carrier protein] <=> 3-Oxotetradecanoyl-[acp] + CO2 + Acyl-carrier protein (R04726, EC 2.3.1.179). Catalysed by 3-oxoacyl-[acyl-carrier-protein] synthase II: AFR_08685.
- 3-Oxotetradecanoyl-[acp] <=> (3R)-3-Hydroxytetradecanoyl-[acyl-carrier protein]. (3R)-3-Hydroxytetradecanoyl-[acyl-carrier protein] + NADP+ <=> 3-Oxotetradecanoyl-[acp] + NADPH + H+ (R04566, EC 1.1.1.100). Catalysed by 3-oxoacyl-[acyl-carrier protein] reductase: AFR_02700, AFR_03570, AFR_07940, AFR_08810, AFR_10850, AFR_15455, AFR_23700, AFR_28905, AFR_30430, AFR_32895, AFR_37785, AFR_40010.
- Tetradecanoyl-[acp] + Malonyl-[acyl-carrier protein] <=> 3-Oxohexadecanoyl-[acp]. Tetradecanoyl-[acp] + Malonyl-[acyl-carrier protein] <=> 3-Oxohexadecanoyl-[acp] + CO2 + Acyl-carrier protein (R04968, EC 2.3.1.179). Catalysed by 3-oxoacyl-[acyl-carrier-protein] synthase II: AFR_08685.
- 3-Oxohexadecanoyl-[acp] <=> (3R)-3-Hydroxypalmitoyl-[acyl-carrier protein]. (3R)-3-Hydroxypalmitoyl-[acyl-carrier protein] + NADP+ <=> 3-Oxohexadecanoyl-[acp] + NADPH + H+ (R04543, EC 1.1.1.100). Catalysed by 3-oxoacyl-[acyl-carrier protein] reductase: AFR_02700, AFR_03570, AFR_07940, AFR_08810, AFR_10850, AFR_15455, AFR_23700, AFR_28905, AFR_30430, AFR_32895, AFR_37785, AFR_40010.
- (25R)-3alpha,7alpha,12alpha-Trihydroxy-5beta-cholestan-26-oyl-CoA <=> (25S)-3alpha,7alpha,12alpha-Trihydroxy-5beta-cholestan-26-oyl-CoA (R08734, EC 5.1.99.4). Catalysed by alpha-methylacyl-CoA racemase: AFR_27895.
- (25R)-3alpha,7alpha-Dihydroxy-5beta-cholestanoyl-CoA <=> (25S)-3alpha,7alpha-Dihydroxy-5beta-cholestanoyl-CoA (R08739, EC 5.1.99.4). Catalysed by alpha-methylacyl-CoA racemase: AFR_27895.
- 3-Oxopropanoate <=> 3-Hydroxypropanoate. 3-Hydroxypropanoate + NADP+ <=> 3-Oxopropanoate + NADPH + H+ (R09289, EC 1.1.1.-). Catalysed by 3-hydroxypropanoate dehydrogenase: AFR_23125.
- 3-Hydroxypropionyl-CoA <=> Propenoyl-CoA. 3-Hydroxypropionyl-CoA <=> Propenoyl-CoA + H2O (R03045, EC 4.2.1.17). Catalysed by enoyl-CoA hydratase: AFR_37065.
- Propanoyl-CoA <=> (S)-Methylmalonyl-CoA. ATP + Propanoyl-CoA + HCO3- <=> ADP + Orthophosphate + (S)-Methylmalonyl-CoA (R01859, EC 6.4.1.3). Catalysed by acetyl-CoA/propionyl-CoA/long-chain acyl-CoA carboxylase, biotin carboxylase, biotin carboxyl carrier protein: AFR_39385; propionyl-CoA/long-chain acyl-CoA carboxylase carboxyl transferase subunit: AFR_39325.
- (S)-Methylmalonyl-CoA <=> (R)-Methylmalonyl-CoA. (R)-Methylmalonyl-CoA <=> (S)-Methylmalonyl-CoA (R02765, EC 5.1.99.1). Catalysed by methylmalonyl-CoA/ethylmalonyl-CoA epimerase: AFR_37215.
- (R)-Methylmalonyl-CoA <=> Succinyl-CoA (R00833, EC 5.4.99.2). Catalysed by methylmalonyl-CoA mutase, N-terminal domain: AFR_39460.
- Long-chain trans-2-enoyl-[acyl-carrier protein] => Long-chain acyl-[acyl-carrier protein]. Long-chain acyl-[acyl-carrier protein] + NAD+ <=> Long-chain trans-2-enoyl-[acyl-carrier protein] + NADH + H+ (R13261, EC 1.3.1.118). Catalysed by meromycolic acid enoyl-[acyl-carrier protein] reductase: AFR_11045.
- Very-long-chain trans-2-enoyl-[acyl-carrier protein] => Very-long-chain acyl-[acyl-carrier protein]. Very-long-chain acyl-[acyl-carrier protein] + NAD+ <=> Very-long-chain trans-2-enoyl-[acyl-carrier protein] + NADH + H+ (R13265, EC 1.3.1.118). Catalysed by meromycolic acid enoyl-[acyl-carrier protein] reductase: AFR_11045.
- Ultra-long-chain mono-unsaturated trans-2-enoyl-[acyl-carrier protein] <=> Ultra-long-chain mono-unsaturated acyl-[acyl-carrier protein]. Ultra-long-chain mono-unsaturated acyl-[acyl-carrier protein] + NAD+ <=> Ultra-long-chain mono-unsaturated trans-2-enoyl-[acyl-carrier protein] + NADH + H+ (R13269, EC 1.3.1.118). Catalysed by meromycolic acid enoyl-[acyl-carrier protein] reductase: AFR_11045.
- Ultra-long-chain di-unsaturated trans-2-enoyl-[acyl-carrier protein] <=> Ultra-long-chain di-unsaturated acyl-[acyl-carrier protein]. Ultra-long-chain di-unsaturated acyl-[acyl-carrier protein] + NAD+ <=> Ultra-long-chain di-unsaturated trans-2-enoyl-[acyl-carrier protein] + NADH + H+ (R13273, EC 1.3.1.118). Catalysed by meromycolic acid enoyl-[acyl-carrier protein] reductase: AFR_11045.
- OPC8-CoA <=> trans-2-Enoyl-OPC8-CoA. OPC8-CoA + FAD <=> trans-2-Enoyl-OPC8-CoA + FADH2 (R07888, EC 1.3.3.6). Catalysed by acyl-CoA oxidase: AFR_23290.
- 3-Oxo-OPC8-CoA <=> OPC6-CoA. OPC6-CoA + Acetyl-CoA <=> CoA + 3-Oxo-OPC8-CoA (R07891, EC 2.3.1.16). Catalysed by acetyl-CoA acyltransferase: AFR_19520, AFR_35200, AFR_42355.
- OPC6-CoA <=> trans-2-Enoyl-OPC6-CoA. OPC6-CoA + FAD <=> trans-2-Enoyl-OPC6-CoA + FADH2 (R07892, EC 1.3.3.6). Catalysed by acyl-CoA oxidase: AFR_23290.
- 3-Oxo-OPC6-CoA <=> OPC4-CoA. OPC4-CoA + Acetyl-CoA <=> CoA + 3-Oxo-OPC6-CoA (R07895, EC 2.3.1.16). Catalysed by acetyl-CoA acyltransferase: AFR_19520, AFR_35200, AFR_42355.
- OPC4-CoA <=> trans-2-Enoyl-OPC4-CoA. OPC4-CoA + FAD <=> trans-2-Enoyl-OPC4-CoA + FADH2 (R07896, EC 1.3.3.6). Catalysed by acyl-CoA oxidase: AFR_23290.
- 3-Oxo-OPC4-CoA <=> (+)-7-Isojasmonic acid CoA. (+)-7-Isojasmonic acid CoA + Acetyl-CoA <=> CoA + 3-Oxo-OPC4-CoA (R07899, EC 2.3.1.16). Catalysed by acetyl-CoA acyltransferase: AFR_19520, AFR_35200, AFR_42355.
- Dolichyl phosphate <=> Dolichyl beta-D-glucosyl phosphate. UDP-glucose + Dolichyl phosphate <=> UDP + Dolichyl beta-D-glucosyl phosphate (R01005, EC 2.4.1.117). Catalysed by dolichyl-phosphate beta-glucosyltransferase: AFR_01285.
- (2S)-Ethylmalonyl-CoA <=> (2R)-Ethylmalonyl-CoA (R09979, EC 5.1.99.1). Catalysed by methylmalonyl-CoA/ethylmalonyl-CoA epimerase: AFR_37215.
- 2-Oxoglutarate <=> L-Glutamate. L-Glutamate + NADP+ + H2O <=> 2-Oxoglutarate + Ammonia + NADPH + H+ (R00248, EC 1.4.1.13). Catalysed by glutamate synthase (NADPH) large chain: AFR_10335; glutamate synthase (NADPH) small chain: AFR_10340.
- L-Glutamate <=> L-threo-3-Methylaspartate. L-threo-3-Methylaspartate <=> L-Glutamate (R00262, EC 5.4.99.1). Catalysed by methylaspartate mutase sigma subunit: AFR_18515; methylaspartate mutase epsilon subunit: AFR_18510.
- D-Erythrose 4-phosphate + Glycerone phosphate <=> Sedoheptulose 1,7-bisphosphate. Sedoheptulose 1,7-bisphosphate <=> Glycerone phosphate + D-Erythrose 4-phosphate (R01829, EC 4.1.2.13). Catalysed by fructose-bisphosphate aldolase, class II: AFR_00630, AFR_22490, AFR_23220; fructose-bisphosphate aldolase, class I: AFR_33860.
- 5'-Methylthioadenosine <=> 5-Methylthio-D-ribose. 5'-Methylthioadenosine + H2O <=> Adenine + 5-Methylthio-D-ribose (R01401, EC 3.2.2.9). Catalysed by adenosylhomocysteine nucleosidase: AFR_25450.
- 5'-Methylthioadenosine <=> S-Methyl-5-thio-D-ribose 1-phosphate. 5'-Methylthioadenosine + Orthophosphate <=> Adenine + S-Methyl-5-thio-D-ribose 1-phosphate (R01402, EC 2.4.2.28). Catalysed by 5'-methylthioadenosine phosphorylase: AFR_05890.
- S-Methyl-5-thio-D-ribose 1-phosphate <=> S-Methyl-5-thio-D-ribulose 1-phosphate (R04420, EC 5.3.1.23). Catalysed by methylthioribose-1-phosphate isomerase: AFR_41925.
- Cobalt-sirohydrochlorin <=> Cobalt-factor III. Cobalt-sirohydrochlorin + S-Adenosyl-L-methionine <=> Cobalt-factor III + S-Adenosyl-L-homocysteine (R05808, EC 2.1.1.151). Catalysed by precorrin-2 C20-methyltransferase / precorrin-3B C17-methyltransferase: AFR_33990.
- Cobalt-precorrin 4 <=> Cobalt-precorrin 5A. Cobalt-precorrin 4 + S-Adenosyl-L-methionine <=> Cobalt-precorrin 5A + S-Adenosyl-L-homocysteine (R05810, EC 2.1.1.271). Catalysed by precorrin-4/cobalt-precorrin-4 C11-methyltransferase: AFR_34000.
- Cobalt-precorrin 5A <=> Cobalt-precorrin 5B. Cobalt-precorrin 5A + H2O <=> Cobalt-precorrin 5B + Acetaldehyde (R07772, EC 3.7.1.12). Catalysed by cobalt-precorrin 5A hydrolase: AFR_26895.
- Cobalt-precorrin 6 <=> Cobalt-dihydro-precorrin 6. Cobalt-precorrin 6 + NADH + H+ <=> Cobalt-dihydro-precorrin 6 + NAD+ (R05812, EC 1.3.1.106). Catalysed by precorrin-6A/cobalt-precorrin-6A reductase: AFR_33995.
- Cobalt-dihydro-precorrin 6 <=> Cobalt-precorrin 7. Cobalt-dihydro-precorrin 6 + S-Adenosyl-L-methionine <=> Cobalt-precorrin 7 + S-Adenosyl-L-homocysteine + CO2 (R07774, EC 2.1.1.196). Catalysed by precorrin-6B C5,15-methyltransferase / cobalt-precorrin-6B C5,C15-methyltransferase: AFR_34005.
- Cobalt-precorrin 7 <=> Cobalt-precorrin 8. Cobalt-precorrin 7 + S-Adenosyl-L-methionine <=> Cobalt-precorrin 8 + S-Adenosyl-L-homocysteine (R07775, EC 2.1.1.289). Catalysed by precorrin-6B C5,15-methyltransferase / cobalt-precorrin-6B C5,C15-methyltransferase: AFR_34005.
- Cobalt-precorrin 8 <=> Cobyrinate (R05814, EC 5.4.99.60). Catalysed by precorrin-8X/cobalt-precorrin-8 methylmutase: AFR_33985.
- Cobyrinate <=> Cob(II)yrinate a,c diamide. Cobyrinate + 2 L-Glutamine + 2 ATP + 2 H2O <=> Cob(II)yrinate a,c diamide + 2 L-Glutamate + 2 ADP + 2 Orthophosphate (R05815, EC 6.3.5.11). Catalysed by cobyrinic acid a,c-diamide synthase: AFR_07340, AFR_26915.
- trans-Anhydromevalonate 5-phosphate <=> Isopentenyl phosphate. trans-Anhydromevalonate 5-phosphate <=> Isopentenyl phosphate + CO2 (R12895, EC 4.1.1.126). Catalysed by flavin prenyltransferase: AFR_01420.
- Chorismate <=> 2-Amino-2-deoxyisochorismate. 2-Amino-2-deoxyisochorismate + L-Glutamate <=> Chorismate + L-Glutamine (R08956, EC 2.6.1.86). Catalysed by 2-amino-4-deoxychorismate synthase: AFR_11460.
- (5S,6S)-6-Amino-5-hydroxycyclohexa-1,3-diene-1-carboxylate <=> (1R,6S)-6-Amino-5-oxocyclohex-2-ene-1-carboxylate (R09707, EC 5.3.3.17). Catalysed by trans-2,3-dihydro-3-hydroxyanthranilate isomerase: AFR_40040.
- Dolichyl phosphate D-mannose + [Protein]-L-serine <=> (Man)1 (Ser/Thr)1. Dolichyl phosphate D-mannose + [Protein]-L-serine <=> Dolichyl phosphate + G13027 (R07620, EC 2.4.1.109). Catalysed by dolichyl-phosphate-mannose-protein mannosyltransferase: AFR_29355, AFR_39840.
- 5-Aminopentanoate <=> 5-Oxopentanoate. 5-Aminopentanoate + 2-Oxoglutarate <=> 5-Oxopentanoate + L-Glutamate (R02274, EC 2.6.1.48). Catalysed by 4-aminobutyrate aminotransferase / (S)-3-amino-2-methylpropionate transaminase / 5-aminovalerate transaminase: AFR_27785.
- 5-Oxopentanoate <=> Glutarate. 5-Oxopentanoate + NAD+ + H2O <=> Glutarate + NADH + H+ (R02401, EC 1.2.1.20). Catalysed by succinate-semialdehyde dehydrogenase / glutarate-semialdehyde dehydrogenase: AFR_15755, gabD1.
- Glutaryl-CoA <=> Crotonoyl-CoA. Glutaryl-CoA + Electron-transferring flavoprotein <=> Crotonoyl-CoA + Reduced electron-transferring flavoprotein + CO2 (R02488, EC 1.3.8.6). Catalysed by glutaryl-CoA dehydrogenase: AFR_02230, AFR_27405.
- (1R,6R)-6-Hydroxy-2-succinylcyclohexa-2,4-diene-1-carboxylate <=> 2-Succinylbenzoate. 2-Succinylbenzoate + H2O <=> (1R,6R)-6-Hydroxy-2-succinylcyclohexa-2,4-diene-1-carboxylate (R04031, EC 4.2.1.113). Catalysed by o-succinylbenzoate synthase: AFR_18860.
- L-2-Aminoadipate <=> 2-Oxoadipate. L-2-Aminoadipate + 2-Oxoglutarate <=> 2-Oxoadipate + L-Glutamate (R01939, EC 2.6.1.39). Catalysed by 2-aminoadipate transaminase: AFR_42390, AFR_42950.
- D-Glycerate <=> 2-Phospho-D-glycerate. D-Glycerate + ATP <=> 2-Phospho-D-glycerate + ADP (R08572, EC 2.7.1.165). Catalysed by glycerate 2-kinase: AFR_09360.
- 2-Phosphoglycolate <=> Glycolate. 2-Phosphoglycolate + H2O <=> Glycolate + Orthophosphate (R01334, EC 3.1.3.18). Catalysed by phosphoglycolate phosphatase: AFR_02095.
- Glycolate + Oxygen <=> Glyoxylate + Hydrogen peroxide (R00475, EC 1.1.3.15). Catalysed by glycolate dehydrogenase FAD-linked subunit: AFR_00940, AFR_19605, AFR_22280; glycolate dehydrogenase FAD-binding subunit: AFR_01260, AFR_19600; glycolate dehydrogenase iron-sulfur subunit: AFR_19595.
- Glyoxylate + L-Glutamate <=> 2-Oxoglutarate + Glycine. Glycine + 2-Oxoglutarate <=> Glyoxylate + L-Glutamate (R00372, EC 2.6.1.-). Catalysed by 2-aminoadipate transaminase: AFR_42390, AFR_42950.
- Glyoxylate <=> Glycine. L-Alanine + Glyoxylate <=> Pyruvate + Glycine (R00369, EC 2.6.1.-). Catalysed by 2-aminoadipate transaminase: AFR_42390, AFR_42950.
- Malonyl-[acp] methyl ester <=> 3-Ketoglutaryl-[acp] methyl ester. Malonyl-[acp] methyl ester + Malonyl-[acyl-carrier protein] <=> 3-Ketoglutaryl-[acp] methyl ester + CO2 + Acyl-carrier protein (R10115, EC 2.3.1.179). Catalysed by 3-oxoacyl-[acyl-carrier-protein] synthase II: AFR_08685.
- 3-Ketoglutaryl-[acp] methyl ester <=> 3-Hydroxyglutaryl-[acp] methyl ester. 3-Ketoglutaryl-[acp] methyl ester + NADPH + H+ <=> 3-Hydroxyglutaryl-[acp] methyl ester + NADP+ (R10116, EC 1.1.1.100). Catalysed by 3-oxoacyl-[acyl-carrier protein] reductase: AFR_02700, AFR_03570, AFR_07940, AFR_08810, AFR_10850, AFR_15455, AFR_23700, AFR_28905, AFR_30430, AFR_32895, AFR_37785, AFR_40010.
- Glutaryl-[acp] methyl ester <=> 3-Ketopimeloyl-[acp] methyl ester. Glutaryl-[acp] methyl ester + Malonyl-[acyl-carrier protein] <=> 3-Ketopimeloyl-[acp] methyl ester + CO2 + Acyl-carrier protein (R10119, EC 2.3.1.179). Catalysed by 3-oxoacyl-[acyl-carrier-protein] synthase II: AFR_08685.
- 3-Ketopimeloyl-[acp] methyl ester <=> 3-Hydroxypimeloyl-[acp] methyl ester. 3-Ketopimeloyl-[acp] methyl ester + NADPH + H+ <=> 3-Hydroxypimeloyl-[acp] methyl ester + NADP+ (R10120, EC 1.1.1.100). Catalysed by 3-oxoacyl-[acyl-carrier protein] reductase: AFR_02700, AFR_03570, AFR_07940, AFR_08810, AFR_10850, AFR_15455, AFR_23700, AFR_28905, AFR_30430, AFR_32895, AFR_37785, AFR_40010.
- Demethylmenaquinol <=> Menaquinol. Demethylmenaquinol + S-Adenosyl-L-methionine <=> Menaquinol + S-Adenosyl-L-homocysteine (R09736, EC 2.1.1.163). Catalysed by demethylmenaquinone methyltransferase / 2-methoxy-6-polyprenyl-1,4-benzoquinol methylase: AFR_01640.
- UDP-glucose <=> UDP-glucuronate. UDP-glucose + H2O + 2 NAD+ <=> UDP-glucuronate + 2 NADH + 2 H+ (R00286, EC 1.1.1.22). Catalysed by UDPglucose 6-dehydrogenase: AFR_05565, AFR_16015, AFR_16505, AFR_22725, AFR_27345.
- Xylitol <=> D-Xylulose. Xylitol + NAD+ <=> D-Xylulose + NADH + H+ (R01896, EC 1.1.1.14). Catalysed by L-iditol 2-dehydrogenase: AFR_23415, AFR_34755.
- D-Xylulose <=> D-Xylulose 5-phosphate. ATP + D-Xylulose <=> ADP + D-Xylulose 5-phosphate (R01639, EC 2.7.1.17). Catalysed by xylulokinase: AFR_07025.
- (GlcA)1 (GlcNAc)1 (S)1 <=> (GlcA)1 (GlcNAc)1. G09660 + H2O <=> G02632 + Sulfate (R07819, EC 3.1.6.14). Catalysed by N-acetylglucosamine-6-sulfatase: AFR_28430.
- L-Galactose <=> L-Galactono-1,4-lactone. L-Galactose + NAD+ <=> L-Galactono-1,4-lactone + NADH + H+ (R07675, EC 1.1.1.122). Catalysed by D-threo-aldose 1-dehydrogenase: AFR_29090.
- Isopenicillin N <=> Penicillin N (R04147, EC 5.1.1.17). Catalysed by isopenicillin-N epimerase: AFR_36275.
- Pyruvate <=> L-Alanine. L-Alanine + 2-Oxoglutarate <=> Pyruvate + L-Glutamate (R00258, EC 2.6.1.2). Catalysed by alanine-synthesizing transaminase: AFR_11550.
- 5,10-Methylenetetrahydromethanopterin <=> 5-Methyl-5,6,7,8-tetrahydromethanopterin. 5,10-Methylenetetrahydromethanopterin + Reduced coenzyme F420 <=> 5-Methyl-5,6,7,8-tetrahydromethanopterin + Coenzyme F420 (R04464, EC 1.5.98.2). Catalysed by 5,10-methylenetetrahydromethanopterin reductase: AFR_28030.
- (6Z,9Z,12Z,15Z,18Z,21Z)-Tetracosahexaenoyl-CoA => (2E,6Z,9Z,12Z,15Z,18Z,21Z)-Tetracosaheptaenoyl-CoA. (6Z,9Z,12Z,15Z,18Z,21Z)-Tetracosahexaenoyl-CoA + Oxygen <=> (2E,6Z,9Z,12Z,15Z,18Z,21Z)-Tetracosaheptaenoyl-CoA + Hydrogen peroxide (R07934, EC 1.3.3.6). Catalysed by acyl-CoA oxidase: AFR_23290.
- (6Z,9Z,12Z,15Z,18Z)-Tetracosapentaenoyl-CoA => (2E,6Z,9Z,12Z,15Z,18Z)-Tetracosahexaenoyl-CoA. (6Z,9Z,12Z,15Z,18Z)-Tetracosapentaenoyl-CoA + Oxygen <=> (2E,6Z,9Z,12Z,15Z,18Z)-Tetracosahexaenoyl-CoA + Hydrogen peroxide (R07950, EC 1.3.3.6). Catalysed by acyl-CoA oxidase: AFR_23290.
- Anthraniloyl-CoA <=> 2-Methylquinolin-4-ol. Anthraniloyl-CoA + 2 Malonyl-CoA <=> 2-Methylquinolin-4-ol + 3 CO2 + 3 CoA (R12049, EC 2.3.1.-). Catalysed by acyl carrier protein: acpP (AFR_08690), AFR_15935, AFR_39755.
- Indoleglycerol phosphate <=> Indole. Indoleglycerol phosphate <=> Indole + D-Glyceraldehyde 3-phosphate (R02340, EC 4.2.1.20). Catalysed by tryptophan synthase alpha chain: trpA, AFR_20255; tryptophan synthase beta chain: AFR_10310, AFR_20260; tryptophan synthase beta chain: AFR_16135.
- Acetate <=> Acetyl-CoA. ATP + Acetate + CoA <=> AMP + Diphosphate + Acetyl-CoA (R00235, EC 6.2.1.1). Catalysed by acetyl-CoA synthetase: AFR_01815, AFR_34690.
- 5,10-Methylenetetrahydrofolate <=> 5-Methyltetrahydrofolate. 5-Methyltetrahydrofolate + NAD+ <=> 5,10-Methylenetetrahydrofolate + NADH + H+ (R07168, EC 1.5.1.54). Catalysed by methylenetetrahydrofolate reductase (NADH): AFR_09725.
- 2-Oxo-3-hydroxy-4-phosphobutanoate <=> O-Phospho-4-hydroxy-L-threonine. O-Phospho-4-hydroxy-L-threonine + 2-Oxoglutarate <=> 2-Oxo-3-hydroxy-4-phosphobutanoate + L-Glutamate (R05085, EC 2.6.1.52). Catalysed by phosphoserine aminotransferase: AFR_02195.
- Pyridoxine phosphate <=> Pyridoxal phosphate. Pyridoxine phosphate + Oxygen <=> Hydrogen peroxide + Pyridoxal phosphate (R00278, EC 1.4.3.5). Catalysed by pyridoxamine 5'-phosphate oxidase: AFR_02205.
- L-4-Hydroxyphenylglycine + L-Arginine + L-Serine <=> Nocardicin G. 5 ATP + 3 L-4-Hydroxyphenylglycine + L-Arginine + L-Serine + H2O <=> 5 AMP + 5 Diphosphate + Nocardicin G + L-4-Hydroxyphenylglycyl-L-arginine (R10880). Catalysed by MbtH protein: AFR_07870, AFR_12425, AFR_18555, AFR_23665, AFR_29230.
- 2-[(L-Alanin-3-ylcarbamoyl)methyl]-2-hydroxybutanedioate <=> 2-[(2-Aminoethylcarbamoyl)methyl]-2-hydroxybutanedioate. 2-[(L-Alanin-3-ylcarbamoyl)methyl]-2-hydroxybutanedioate <=> 2-[(2-Aminoethylcarbamoyl)methyl]-2-hydroxybutanedioate + CO2 (R12309, EC 4.1.1.117). Catalysed by 2-[(L-alanin-3-ylcarbamoyl)methyl]-2-hydroxybutanedioate decarboxylase: AFR_21240.
- Thiamin monophosphate <=> Thiamine. Thiamin monophosphate + H2O <=> Thiamine + Orthophosphate (R02135, EC 3.1.3.1, 3.1.3.100). Catalysed by alkaline phosphatase: AFR_33465; ribosome biogenesis GTPase / thiamine phosphate phosphatase: AFR_10525, AFR_38145.
- UDP-N-acetyl-alpha-D-glucosamine <=> UDP-2-acetamido-2,6-dideoxy-beta-L-arabino-hexos-4-ulose. UDP-N-acetyl-alpha-D-glucosamine <=> UDP-2-acetamido-2,6-dideoxy-beta-L-arabino-hexos-4-ulose + H2O (R09697, EC 4.2.1.115). Catalysed by UDP-N-acetylglucosamine 4,6-dehydratase: AFR_02690.
- 2-trans,6-trans-Farnesal <=> Farnesoic acid. 2-trans,6-trans-Farnesal + NAD+ + H2O <=> Farnesoic acid + NADH + H+ (R08146, EC 1.2.1.3). Catalysed by aldehyde dehydrogenase (NAD+): AFR_38975, AFR_39505.
- Maleamate <=> Maleic acid. Maleic acid + Ammonia <=> Maleamate + H2O (R03540, EC 3.5.1.107). Catalysed by maleamate amidohydrolase: AFR_17595.
- L-Threonine <=> 2-Oxobutanoate. L-Threonine <=> 2-Oxobutanoate + Ammonia (R00996, EC 4.3.1.19). Catalysed by threonine dehydratase: AFR_02145, AFR_05515, AFR_08970, AFR_35565.
- S-Adenosyl-L-homocysteine <=> S-Ribosyl-L-homocysteine. S-Adenosyl-L-homocysteine + H2O <=> S-Ribosyl-L-homocysteine + Adenine (R00194, EC 3.2.2.9). Catalysed by adenosylhomocysteine nucleosidase: AFR_25450.
- L-Cystathionine <=> L-Cysteine. L-Cystathionine + H2O <=> L-Cysteine + Ammonia + 2-Oxobutanoate (R01001, EC 4.4.1.1). Catalysed by cystathionine gamma-lyase: AFR_36645.
- Very-long-chain acyl-CoA <=> Very-long-chain alpha-carboxyacyl-CoA. ATP + Very-long-chain acyl-CoA + HCO3- <=> ADP + Orthophosphate + Very-long-chain alpha-carboxyacyl-CoA (R13256, EC 6.4.1.-). Catalysed by acetyl-CoA/propionyl-CoA/long-chain acyl-CoA carboxylase, biotin carboxylase, biotin carboxyl carrier protein: AFR_39385; propionyl-CoA/long-chain acyl-CoA carboxylase carboxyl transferase subunit: AFR_39325.
- (2R)-O-Phospho-3-sulfolactate <=> (2R)-3-Sulfolactate. (2R)-O-Phospho-3-sulfolactate + H2O <=> (2R)-3-Sulfolactate + Orthophosphate (R05789, EC 3.1.3.71). Catalysed by 2-phosphosulfolactate phosphatase: AFR_04200, AFR_30835.
- (2R)-3-Sulfolactate <=> 3-Sulfopyruvate. (2R)-3-Sulfolactate + NAD+ <=> 3-Sulfopyruvate + NADH + H+ (R07136, EC 1.1.1.37). Catalysed by malate dehydrogenase: AFR_05125.
- Propanoyl-CoA <=> Propenoyl-CoA. Propanoyl-CoA + Oxygen <=> Propenoyl-CoA + Hydrogen peroxide (R12356, EC 1.3.3.6). Catalysed by acyl-CoA oxidase: AFR_23290.
- 3-Oxopropanoate <=> Acetyl-CoA. 3-Oxopropanoate + CoA + NAD+ <=> Acetyl-CoA + CO2 + NADH + H+ (R00705, EC 1.2.1.18, 1.2.1.27). Catalysed by malonate-semialdehyde dehydrogenase (acetylating) / methylmalonate-semialdehyde dehydrogenase: AFR_20705, AFR_27560.
- 3-Oxopropanoate <=> Acetyl-CoA. 3-Oxopropanoate + CoA + NADP+ <=> Acetyl-CoA + CO2 + NADPH + H+ (R00706, EC 1.2.1.18). Catalysed by malonate-semialdehyde dehydrogenase (acetylating) / methylmalonate-semialdehyde dehydrogenase: AFR_20705, AFR_27560.
- N-Acylsphingosine <=> Sphingosine. N-Acylsphingosine + H2O <=> Fatty acid + Sphingosine (R01494, EC 3.5.1.23). Catalysed by neutral ceramidase: AFR_19975.
- 2-Hydroxycyclohexane-1-carbonyl-CoA <=> 2-Oxocyclohexane-1-carbonyl-CoA. 2-Hydroxycyclohexane-1-carbonyl-CoA + NAD+ <=> 2-Oxocyclohexane-1-carbonyl-CoA + NADH + H+ (R05582, EC 1.1.1.-). Catalysed by 2-hydroxycyclohexanecarboxyl-CoA dehydrogenase: AFR_10875.
- L-Xylulose 5-phosphate <=> L-Ribulose 5-phosphate. L-Ribulose 5-phosphate <=> L-Xylulose 5-phosphate (R03244, EC 5.1.3.22). Catalysed by L-ribulose-5-phosphate 3-epimerase: AFR_22660.
- L-Ribulose 5-phosphate <=> D-Xylulose 5-phosphate (R05850, EC 5.1.3.4). Catalysed by L-ribulose-5-phosphate 4-epimerase: AFR_25545.

This pathway is Metabolic pathways - Actinoplanes friuliensis.
KEGG pathway afs01100
